A KEGG organism pathway
Organism: Acidovorax carolinensis NA3 (Prokaryotes > Bacteria > Betaproteobacteria > Acidovorax)
The steps and any description are KEGG's general ones. This genome's genes are matched to them by orthology.

[Reaction sequence 1]
(1) Pyruvate + Thiamin diphosphate => 2-(alpha-Hydroxyethyl)thiamine diphosphate. Pyruvate + Thiamin diphosphate <=> 2-(alpha-Hydroxyethyl)thiamine diphosphate + CO2 (R00014, EC 1.2.4.1). Catalysed by pyruvate dehydrogenase E1 component: CBP34_09835.
(2) 2-(alpha-Hydroxyethyl)thiamine diphosphate + Enzyme N6-(lipoyl)lysine <=> [Dihydrolipoyllysine-residue acetyltransferase] S-acetyldihydrolipoyllysine + Thiamin diphosphate (R03270, EC 1.2.4.1). Catalysed by pyruvate dehydrogenase E1 component: CBP34_09835.
(3) [Dihydrolipoyllysine-residue acetyltransferase] S-acetyldihydrolipoyllysine => Acetyl-CoA + Enzyme N6-(dihydrolipoyl)lysine. Acetyl-CoA + Enzyme N6-(dihydrolipoyl)lysine <=> CoA + [Dihydrolipoyllysine-residue acetyltransferase] S-acetyldihydrolipoyllysine (R02569, EC 2.3.1.12). Catalysed by pyruvate dehydrogenase E2 component (dihydrolipoyllysine-residue acetyltransferase): CBP34_09830.
  Alternative to steps 1-3: Pyruvate => Acetyl-CoA. Pyruvate + CoA + NAD+ <=> Acetyl-CoA + CO2 + NADH + H+ (R00209, EC 1.2.1.104). Catalysed by pyruvate dehydrogenase E1 component: CBP34_09835; dihydrolipoyl dehydrogenase: CBP34_08735, CBP34_10030; pyruvate dehydrogenase E2 component (dihydrolipoyllysine-residue acetyltransferase): CBP34_09830.
(4) Enzyme N6-(dihydrolipoyl)lysine <=> Enzyme N6-(lipoyl)lysine. Enzyme N6-(dihydrolipoyl)lysine + NAD+ <=> Enzyme N6-(lipoyl)lysine + NADH + H+ (R07618, EC 1.8.1.4). Catalysed by dihydrolipoyl dehydrogenase: CBP34_08735, CBP34_10030.

[Reaction sequence 2]
(1) Octanoyl-[acp] => [Lipoyl-carrier protein E2]-N6-octanoyl-L-lysine. Octanoyl-[acp] + Lipoyl-carrier protein E2 <=> [Lipoyl-carrier protein E2]-N6-octanoyl-L-lysine + Acyl-carrier protein (R12427, EC 2.3.1.181). Catalysed by lipoyl(octanoyl) transferase: CBP34_01465.
(2) [Lipoyl-carrier protein E2]-N6-octanoyl-L-lysine => Enzyme N6-(dihydrolipoyl)lysine. [Lipoyl-carrier protein E2]-N6-octanoyl-L-lysine + [Fe-S] cluster scaffold protein carrying a [4Fe-4S]2+ cluster + 2 S-Adenosyl-L-methionine + 2 Reduced [2Fe-2S] ferredoxin + 8 H+ <=> Enzyme N6-(dihydrolipoyl)lysine + [Fe-S] cluster scaffold protein + 2 Hydrogen sulfide + 4 Fe2+ + 2 L-Methionine + 2 5'-Deoxyadenosine + 2 Oxidized [2Fe-2S] ferredoxin (R12423, EC 2.8.1.8). Catalysed by lipoyl synthase: CBP34_01460.
(3) From the substrate of step 1: Octanoyl-[acp] => [Glycine cleavage system H]-N6-octanoyl-L-lysine. Octanoyl-[acp] + Glycine cleavage system H <=> [Glycine cleavage system H]-N6-octanoyl-L-lysine + Acyl-carrier protein (R12428, EC 2.3.1.181). Catalysed by lipoyl(octanoyl) transferase: CBP34_01465.
(4) [Glycine cleavage system H]-N6-octanoyl-L-lysine => Dihydrolipoylprotein. [Glycine cleavage system H]-N6-octanoyl-L-lysine + [Fe-S] cluster scaffold protein carrying a [4Fe-4S]2+ cluster + 2 S-Adenosyl-L-methionine + 2 Reduced [2Fe-2S] ferredoxin + 8 H+ <=> Dihydrolipoylprotein + [Fe-S] cluster scaffold protein + 2 Hydrogen sulfide + 4 Fe2+ + 2 L-Methionine + 2 5'-Deoxyadenosine + 2 Oxidized [2Fe-2S] ferredoxin (R12424, EC 2.8.1.8). Catalysed by lipoyl synthase: CBP34_01460.

[Reaction sequence 3]
(1) Glycine + Lipoylprotein <=> [Protein]-S8-aminomethyldihydrolipoyllysine + CO2 (R03425, EC 1.4.4.2). Catalysed by glycine cleavage system P protein (glycine dehydrogenase): CBP34_10445.
(2) [Protein]-S8-aminomethyldihydrolipoyllysine + Tetrahydrofolate <=> Dihydrolipoylprotein + 5,10-Methylenetetrahydrofolate + Ammonia (R04125, EC 2.1.2.10). Catalysed by glycine cleavage system T protein (aminomethyltransferase): gcvT (CBP34_10435).
(3) Dihydrolipoylprotein <=> Lipoylprotein. Dihydrolipoylprotein + NAD+ <=> Lipoylprotein + NADH + H+ (R03815, EC 1.8.1.4). Catalysed by dihydrolipoyl dehydrogenase: CBP34_08735, CBP34_10030.
(4) From the substrate of step 2: Glycine + Tetrahydrofolate => Ammonia + 5,10-Methylenetetrahydrofolate. Glycine + Tetrahydrofolate + NAD+ <=> 5,10-Methylenetetrahydrofolate + Ammonia + CO2 + NADH + H+ (R01221, EC 1.4.1.27). Catalysed by glycine cleavage system P protein (glycine dehydrogenase): CBP34_10445; dihydrolipoyl dehydrogenase: CBP34_08735, CBP34_10030; glycine cleavage system T protein (aminomethyltransferase): gcvT; glycine cleavage system H protein: CBP34_10440.

[Further reactions]
  2-Oxoglutarate + Thiamin diphosphate => 3-Carboxy-1-hydroxypropyl-ThPP. 2-Oxoglutarate + Thiamin diphosphate <=> 3-Carboxy-1-hydroxypropyl-ThPP + CO2 (R00621, EC 1.2.4.2). Catalysed by 2-oxoglutarate dehydrogenase E1 component: CBP34_08725.
  3-Carboxy-1-hydroxypropyl-ThPP + Enzyme N6-(lipoyl)lysine <=> [Dihydrolipoyllysine-residue succinyltransferase] S-succinyldihydrolipoyllysine + Thiamin diphosphate (R03316, EC 1.2.4.2). Catalysed by 2-oxoglutarate dehydrogenase E1 component: CBP34_08725.
  [Dihydrolipoyllysine-residue succinyltransferase] S-glutaryldihydrolipoyllysine => Enzyme N6-(dihydrolipoyl)lysine + Glutaryl-CoA. Glutaryl-CoA + Enzyme N6-(dihydrolipoyl)lysine <=> CoA + [Dihydrolipoyllysine-residue succinyltransferase] S-glutaryldihydrolipoyllysine (R02571, EC 2.3.1.61). Catalysed by 2-oxoglutarate dehydrogenase E2 component (dihydrolipoamide succinyltransferase): CBP34_08730.
  [Dihydrolipoyllysine-residue succinyltransferase] S-succinyldihydrolipoyllysine => Succinyl-CoA + Enzyme N6-(dihydrolipoyl)lysine. Succinyl-CoA + Enzyme N6-(dihydrolipoyl)lysine <=> CoA + [Dihydrolipoyllysine-residue succinyltransferase] S-succinyldihydrolipoyllysine (R02570, EC 2.3.1.61). Catalysed by 2-oxoglutarate dehydrogenase E2 component (dihydrolipoamide succinyltransferase): CBP34_08730.

This pathway is Lipoic acid metabolism - Acidovorax carolinensis NA3.
KEGG pathway acin00785
Class: Metabolism > Metabolism of cofactors and vitamins

[Modules complete in this genome]
  Glycine cleavage system (M00621)
  Pyruvate oxidation, pyruvate => acetyl-CoA (M00307)
  Lipoic acid biosynthesis, plants and bacteria, octanoyl-ACP => dihydrolipoyl-E2/H (M00881)
